Pyruvate metabolism in an organism or community that the file does not name
Subsystem of Eubacterium_rectale_M104_1_kbase_refined (hzauzqy/Exogenous-Nutrients), a genome-scale metabolic model of an organism or community that the file does not name. It holds 18 reactions and 23 genes.

1. acetaldehyde dehydrogenase (acetylating) (ACALD), EC 1.2.1.10
   Acetaldehyde + CoA + NAD+ <-> Acetyl-CoA + H+ + NADH  (cytosol)
   Genes: Eubacterium_rectale_M104_1.fna_assembly.RAST.CDS.1945 or Eubacterium_rectale_M104_1.fna_assembly.RAST.CDS.1784 or Eubacterium_rectale_M104_1.fna_assembly.RAST.CDS.272

2. Acetyl-CoA:carbon-dioxide ligase (ADP-forming) (ACCOACL)
   Acetyl-CoA + Carboxybiotin-carboxyl-carrier protein -> Holocarboxylase (biotin covalent bound to Lys residue of apoC) + Malonyl-CoA  (cytosol)
   Genes: (Eubacterium_rectale_M104_1.fna_assembly.RAST.CDS.1367 or Eubacterium_rectale_M104_1.fna_assembly.RAST.CDS.2779) and (Eubacterium_rectale_M104_1.fna_assembly.RAST.CDS.1367 or Eubacterium_rectale_M104_1.fna_assembly.RAST.CDS.2779)

3. Pyruvate-flavodoxin oxidoreductase (EC 1.2.7.-) (POR4)
   Acetyl-CoA + CO2 + Reduced ferredoxin <-> CoA + Oxidized ferredoxin + H+ + Pyruvate  (cytosol)
   Genes: Eubacterium_rectale_M104_1.fna_assembly.RAST.CDS.1663

4. 2-aceto-2-hydroxybutanoate synthase (ACHBS), EC 2.2.1.6
   2-Oxobutanoate + H+ + Pyruvate -> (S)-2-Aceto-2-hydroxybutanoate + CO2  (cytosol)
   Genes: Eubacterium_rectale_M104_1.fna_assembly.RAST.CDS.1904 or Eubacterium_rectale_M104_1.fna_assembly.RAST.CDS.599 or Eubacterium_rectale_M104_1.fna_assembly.RAST.CDS.2974 or Eubacterium_rectale_M104_1.fna_assembly.RAST.CDS.600 or Eubacterium_rectale_M104_1.fna_assembly.RAST.CDS.1903 or Eubacterium_rectale_M104_1.fna_assembly.RAST.CDS.3291

5. pyruvate formate lyase (PFL), EC 2.3.1.54
   CoA + Pyruvate -> Acetyl-CoA + Formate  (cytosol)
   Genes: Eubacterium_rectale_M104_1.fna_assembly.RAST.CDS.2564

6. phosphotransacetylase (PTAr), EC 2.3.1.8
   Acetyl-CoA + phosphate <-> Acetyl phosphate + CoA  (cytosol)
   Genes: Eubacterium_rectale_M104_1.fna_assembly.RAST.CDS.1692

7. acetate kinase (ACKr), EC 2.7.2.1, 2.7.2.15
   Acetate + ATP <-> Acetyl phosphate + ADP  (cytosol)
   Genes: Eubacterium_rectale_M104_1.fna_assembly.RAST.CDS.1641

8. acylphosphatase (2) (ACYP_2), EC 3.6.1.7
   Acetyl phosphate + H2O -> Acetate + H+ + phosphate  (cytosol)
   Genes: Eubacterium_rectale_M104_1.fna_assembly.RAST.CDS.404

9. alcohol dehydrogenase (glycerol) (ALCD19), EC 1.1.1.21, 1.1.1.72
   D-Glyceraldehyde + H+ + NADH <-> Glycerol + NAD+  (cytosol)
   Genes: Eubacterium_rectale_M104_1.fna_assembly.RAST.CDS.272 or Eubacterium_rectale_M104_1.fna_assembly.RAST.CDS.1784 or Eubacterium_rectale_M104_1.fna_assembly.RAST.CDS.1945

10. alcohol dehydrogenase (butanol) (ALCD4), EC 1.1.1, 1.1.1.-
   butanol + NAD+ <-> Butanal + H+ + NADH  (cytosol)
   Genes: Eubacterium_rectale_M104_1.fna_assembly.RAST.CDS.1287

11. alcohol dehydrogenase Propanal (ALCDPPAL)
   H+ + NADH + Propanal <-> NAD+ + 1-Propanol  (cytosol)
   Genes: Eubacterium_rectale_M104_1.fna_assembly.RAST.CDS.1945 or Eubacterium_rectale_M104_1.fna_assembly.RAST.CDS.1784 or Eubacterium_rectale_M104_1.fna_assembly.RAST.CDS.272

12. Dihydroxyacetone phosphotransferase (DHAPT), EC 2.7.1.121
   glycerone + Phosphoenolpyruvate -> Dihydroxyacetone phosphate + Pyruvate  (cytosol)
   Genes: Eubacterium_rectale_M104_1.fna_assembly.RAST.CDS.933 or Eubacterium_rectale_M104_1.fna_assembly.RAST.CDS.2673

13. Methylglyoxal Synthase (MGSA), EC 4.2.3.3
   Dihydroxyacetone phosphate -> methylglyoxal + phosphate  (cytosol)
   Genes: Eubacterium_rectale_M104_1.fna_assembly.RAST.CDS.2825

14. Aldose Reductase (Methylglyoxal) (ALR2), EC 1.1.1, 1.1.1.-
   H+ + methylglyoxal + NADPH -> hydroxyacetone + NADP+  (cytosol)
   Genes: Eubacterium_rectale_M104_1.fna_assembly.RAST.CDS.1287

15. L-Lactate dehydrogenase, irreversible (L_LACD)
   2 Ferricytochrome c + L-lactate -> 2 Ferrocytochrome C + 2 H+ + Pyruvate  (cytosol)
   Genes: Eubacterium_rectale_M104_1.fna_assembly.RAST.CDS.2681

16. L-Lactate dehydrogenase (ubiquinone) (L_LACD2), EC 1.1.2.3
   L-lactate + Ubiquinone-8 -> Pyruvate + Ubiquinol-8  (cytosol)
   Genes: Eubacterium_rectale_M104_1.fna_assembly.RAST.CDS.620 or Eubacterium_rectale_M104_1.fna_assembly.RAST.CDS.2681

17. L-Lactate dehydrogenase (menaquinone) (L_LACD3), EC 1.1.2.3
   L-lactate + Menaquinone 8 -> Menaquinol 8 + Pyruvate  (cytosol)
   Genes: Eubacterium_rectale_M104_1.fna_assembly.RAST.CDS.620 or Eubacterium_rectale_M104_1.fna_assembly.RAST.CDS.2681

18. Malic Enzyme (NADP) (ME2), EC 1.1.1.40
   L-malate + NADP+ -> CO2 + NADPH + Pyruvate  (cytosol)
   Genes: Eubacterium_rectale_M104_1.fna_assembly.RAST.CDS.1652

Genes: Eubacterium_rectale_M104_1.fna_assembly.RAST.CDS.1945, Eubacterium_rectale_M104_1.fna_assembly.RAST.CDS.1784, Eubacterium_rectale_M104_1.fna_assembly.RAST.CDS.272, Eubacterium_rectale_M104_1.fna_assembly.RAST.CDS.1367, Eubacterium_rectale_M104_1.fna_assembly.RAST.CDS.2779, Eubacterium_rectale_M104_1.fna_assembly.RAST.CDS.1904, Eubacterium_rectale_M104_1.fna_assembly.RAST.CDS.599, Eubacterium_rectale_M104_1.fna_assembly.RAST.CDS.2974, Eubacterium_rectale_M104_1.fna_assembly.RAST.CDS.600, Eubacterium_rectale_M104_1.fna_assembly.RAST.CDS.1903, Eubacterium_rectale_M104_1.fna_assembly.RAST.CDS.3291, Eubacterium_rectale_M104_1.fna_assembly.RAST.CDS.1641, Eubacterium_rectale_M104_1.fna_assembly.RAST.CDS.404, Eubacterium_rectale_M104_1.fna_assembly.RAST.CDS.1287, Eubacterium_rectale_M104_1.fna_assembly.RAST.CDS.933, Eubacterium_rectale_M104_1.fna_assembly.RAST.CDS.2673, Eubacterium_rectale_M104_1.fna_assembly.RAST.CDS.2681, Eubacterium_rectale_M104_1.fna_assembly.RAST.CDS.620, Eubacterium_rectale_M104_1.fna_assembly.RAST.CDS.1652, Eubacterium_rectale_M104_1.fna_assembly.RAST.CDS.2825, Eubacterium_rectale_M104_1.fna_assembly.RAST.CDS.2564, Eubacterium_rectale_M104_1.fna_assembly.RAST.CDS.1663, Eubacterium_rectale_M104_1.fna_assembly.RAST.CDS.1692